Tryptophan metabolism in Acinetobacter baumannii (strain 1656-2)
Subsystem of Path2Models BMID000000141895, a genome-scale metabolic model of Acinetobacter baumannii (strain 1656-2). It holds 11 reactions and 21 genes.
The model assigns no subsystems; reactions are grouped by the KEGG pathway of their KEGG reaction, so a group may be only a fragment of its pathway. Arrows are two-way because the pipeline did not curate directions.

- H2O + crotonoyl-CoA(4-) <-> (S)-3-hydroxybutanoyl-CoA(4-) in the intracellular. (S)-3-Hydroxybutanoyl-CoA hydro-lyase (EC 4.2.1.-, 4.2.1.116, 4.2.1.17, 4.2.1.55), encoded by ABK1_0139 or ABK1_0349 or ABK1_1789 or ABK1_3154. KEGG R03026.
- H(+) + NADH(2-) + acetoacetyl-CoA(4-) <-> (S)-3-hydroxybutanoyl-CoA(4-) + NAD(+) in the intracellular. (S)-3-Hydroxybutanoyl-CoA:NAD+ oxidoreductase (EC 1.1.1.157, 1.1.1.211, 1.1.1.35), encoded by ABK1_0349 or ABK1_3154 or ABK1_1791 or ABK1_1840. KEGG R01975.
- CoA + 2-oxoadipate(2-) + NAD(+) <-> NADH(2-) + CO(2) + glutaryl-CoA(5-) in the intracellular. 2-oxoadipate dehydrogenase complex (EC 1.2.1.52, 1.2.4.2, 1.8.1.4, 2.3.1.61), encoded by ABK1_3009. KEGG R01933.
- CO(2) + crotonoyl-CoA(4-) + a reduced electron-transfer flavoprotein <-> Electron-transferring flavoprotein + glutaryl-CoA(5-) in the intracellular. Glutaryl-CoA:(acceptor) 2,3-oxidoreductase (decarboxylating) (EC 1.3.8.6, 1.3.99.7), encoded by ABK1_0699. KEGG R02488.
- H(+) + 3-(indol-3-yl)pyruvate <-> CO(2) + indole-3-acetaldehyde in the intracellular. 3-(indol-3-yl)pyruvate carboxy-lyase [(2-indol-3-yl)acetaldehyde-forming] (EC 4.1.1.43, 4.1.1.74), encoded by ABK1_2779. KEGG R01974.
- CoA + acetoacetyl-CoA(4-) <-> 2 acetyl-CoA(4-) in the intracellular. Acetyl-CoA:acetyl-CoA C-acetyltransferase (EC 2.3.1.16, 2.3.1.9), encoded by ABK1_1479 or ABK1_1839 or ABK1_2226 or ABK1_3143 or ABK1_3153. KEGG R00238.
- 2 H(+) + 2 hydrogen peroxide + 2 superoxide + Cinnavalininate <-> 2 3-hydroxyanthranilate + 4 dioxygen in the intracellular. R02670 (EC 1.11.1.21, 1.11.1.6), encoded by ABK1_1804 or ABK1_1873 or ABK1_2400 or ABK1_3635 or ABK1_0449. KEGG R02670.
- H2O + 3-hydroxy-L-kynurenine zwitterion <-> H(+) + L-alanine zwitterion + 3-hydroxyanthranilate in the intracellular. 3-Hydroxy-L-kynurenine hydrolase (EC 3.7.1.3), encoded by ABK1_2541. KEGG R02668.
- H(+) + N-formylanthranilate + L-alanine zwitterion <-> N-formyl-L-kynurenine zwitterion + H2O in the intracellular. Formylkynurenine hydrolase (EC 3.7.1.3), encoded by ABK1_2541. KEGG R03936.
- H2O + L-kynurenine zwitterion <-> H(+) + anthranilate + L-alanine zwitterion in the intracellular. L-Kynurenine hydrolase (EC 3.7.1.3), encoded by ABK1_2541. KEGG R00987.
- H2O + indole-3-acetamide <-> NH4(+) + indole-3-acetate in the intracellular. Indole-3-acetamide amidohydrolase (EC 3.5.1.4), encoded by ABK1_2444. KEGG R03096.

Genes: ABK1_0349, ABK1_3154, ABK1_1791, ABK1_1840, ABK1_0139, ABK1_1789, ABK1_1479, ABK1_1839, ABK1_2226, ABK1_3143, ABK1_3153, ABK1_0699, ABK1_1804, ABK1_1873, ABK1_2400, ABK1_3635, ABK1_0449, ABK1_2779, ABK1_3009, ABK1_2541, ABK1_2444